M_Bacteroides_ovatus_ATCC_8483 (IdunBurgos/SteadierCom-Case-Studies): Inorganic Ion Transport and Metabolism
Organism: Bacteroides ovatus ATCC 8483
7 reactions.
The model file names no subsystems; reactions are grouped by the subsystem or pathway that their identifiers have in BiGG, VMH, KEGG or MetaCyc, so a group may be only a fragment of its pathway.

- ATP [cytoplasm] + Fe2+ [periplasm] + H2O [cytoplasm] → ADP [cytoplasm] + Fe2+ [cytoplasm] + H+ [cytoplasm] + phosphate [cytoplasm]. iron (II) transport via ABC system, periplasmatic, no gene assigned.
- ATP [cytoplasm] + Fe3+ [periplasm] + H2O [cytoplasm] → ADP [cytoplasm] + Fe3+ [cytoplasm] + H+ [cytoplasm] + phosphate [cytoplasm]. iron (III) transport via ABC system, periplasmatic (EC 3.6.3.30), no gene assigned.
- ATP [cytoplasm] + H2O [cytoplasm] + Hg2+ [cytoplasm] → ADP [cytoplasm] + H+ [cytoplasm] + Hg2+ [periplasm] + phosphate [cytoplasm]. Mercury (Hg+2) ABC transporter, periplasmatic, no gene assigned.
- H+ [periplasm] + potassium [cytoplasm] → H+ [cytoplasm] + potassium [periplasm]. potassium proton antiporter irreversible, periplasmatic, no gene assigned.
- O2 [periplasm] ⇌ O2 [cytoplasm]. O2 Transport (Diffusion), periplasmatic, no gene assigned.
- H+ [periplasm] + sulfate [periplasm] ⇌ H+ [cytoplasm] + sulfate [cytoplasm]. sulfate transport in via proton symport, periplasmatic, no gene assigned.
- ATP [cytoplasm] + H2O [cytoplasm] + Zinc [periplasm] → ADP [cytoplasm] + H+ [cytoplasm] + phosphate [cytoplasm] + Zinc [cytoplasm]. zinc transport via ABC system, periplasmatic (EC 3.6.3.5), no gene assigned.